One subsystem of S9_minglc_871_04-11-2021 (andreas-wagner-uzh/community-assembly-2022), a genome-scale metabolic model of an organism or community that the file does not name: 4 reactions.
The model file names no subsystems; reactions are grouped by the subsystem or pathway that their identifiers have in BiGG, VMH, KEGG or MetaCyc, so a group may be only a fragment of its pathway.

1. L-Rhamnonate hydro-lyase
   L-Rhamnonate ⇌ H2O + 2-Dehydro-3-deoxy-L-rhamnonate  (cytosol)

2. D-Fructose 1-phosphate D-glyceraldehyde-3-phosphate-lyase
   D-fructose-1-phosphate ⇌ Glycerone-phosphate + glyald  (cytosol)

3. L-Rhamnofuranose:NAD+ 1-oxidoreductase
   NAD + L-Rhamnofuranose ⇌ NADH + H+ + L-Rhamno-1,4-lactone  (cytosol)

4. 3.1.3.46-RXN
   H2O + D-Fructose 2,6-bisphosphate → Phosphate + 6-O-phosphonato-beta-D-fructofuranose  (cytosol)

Subsystem: Fructose and mannose metabolism